Nicotinate and nicotinamide metabolism in an organism or community that the file does not name
Subsystem of bin80.mdl (vicru93/Community-scale-metabolic-modelling-in-AD), a genome-scale metabolic model of an organism or community that the file does not name. It holds 6 reactions.
The model file names no subsystems; reactions are grouped by the subsystem or pathway that their identifiers have in BiGG, VMH, KEGG or MetaCyc, so a group may be only a fragment of its pathway.

1. Nicotinamide D-ribonucleotide phosphoribohydrolase, EC 3.2.2.6, 3.2.2.14
   H+ + ribose-5-phosphate + Nicotinamide => Nicotinamide ribonucleotide + H2O  (cytosol)

2. Nicotinamide-D-ribonucleotide amidohydrolase, EC 3.5.1.42
   H2O + Nicotinamide ribonucleotide => NH3 + Nicotinate ribonucleotide  (cytosol)

3. Deamino-NAD+ nucleotidohydrolase, EC 3.6.1.9, 3.6.1.22
   Nicotinate ribonucleotide + AMP + 2 H+ => Deamido-NAD + H2O  (cytosol)

4. Deamido-NAD+:L-glutamine amido-ligase (AMP-forming), EC 6.3.5.1
   H2O + ATP + L-Glutamine + Deamido-NAD => NAD + PPi + AMP + L-Glutamate + 2 H+  (cytosol)

5. L-aspartate:NAD+ oxidoreductase (deaminating), EC 1.4.1.21
   NAD + L-Aspartate => NADH + 2 H+ + Iminoaspartate  (cytosol)

6. Nicotinate D-ribonucleotide:diphosphate phosphoribosyltransferase, EC 2.4.2.11
   Niacin + PRPP => PPi + Nicotinate ribonucleotide  (cytosol)